Reactions with no subsystem in Sulfobacillus acidophilus (strain TPY) (part 3 of 5)
Subsystem of Path2Models BMID000000140510, a genome-scale metabolic model of Sulfobacillus acidophilus (strain TPY). It holds 736 reactions and 556 genes.

284. MNXR61980_i, EC 2.3.1.46
   CoA + O-succinyl-L-homoserinate(1-) ⇌ L-homoserine zwitterion + succinyl-CoA  (intracellular)

285. MNXR63213_i, EC 2.3.1.174
   CoA + 3-oxoadipyl-CoA(5-) ⇌ acetyl-CoA(4-) + succinyl-CoA  (intracellular)
   Genes: MetaCyc_GH78_3803_MONOMER

286. MNXR64187_i, EC 6.2.1.5
   ADP + phosphate + succinyl-CoA ⇌ CoA + succinate(2-) + ATP  (intracellular)
   Genes: MetaCyc_GH78_3587_MONOMER or MetaCyc_GH78_3588_MONOMER

287. MNXR52112_i, EC 1.3.5.4
   succinate(2-) + a menaquinone ⇌ a menaquinol + fumarate(2-)  (intracellular)
   Genes: MetaCyc_GH78_3356_MONOMER

288. MNXR52426_i, EC 1.7.5.1
   2 H(+) + nitrite + H2O + a menaquinone ⇌ 2 H(+) + nitrate + a menaquinol  (intracellular)
   Genes: MetaCyc_GH78_3665_MONOMER

289. MNXR63934_i, EC 1.3.5.3
   protoporphyrinogen(2-) + 3 a menaquinone ⇌ 3 a menaquinol + Protoporphyrin  (intracellular)

290. MNXR52452_i, EC 1.1.5.4
   a menaquinol + oxaloacetate ⇌ a menaquinone + (S)-malate  (intracellular)

291. MNXR63898_i, EC 1.12.99.6
   2 H(+) + H2 + a menaquinone ⇌ 2 H(+) + a menaquinol  (intracellular)
   Genes: MetaCyc_GH78_2239_MONOMER or MetaCyc_GH78_2280_MONOMER or MetaCyc_GH78_2281_MONOMER

292. MNXR37177_i, EC 1.1.5.4
   a quinone + (S)-malate ⇌ a quinol + oxaloacetate  (intracellular)
   Genes: MetaCyc_GH78_1487_MONOMER or MetaCyc_GH78_3589_MONOMER

293. NADPH:quinone oxidoreductase (MNXR60400_i), EC 1.6.5.10, 1.6.5.2
   H(+) + a quinone + NADPH ⇌ a quinol + NADP(+)  (intracellular)
   Genes: MetaCyc_GH78_1045_MONOMER or MetaCyc_GH78_1780_MONOMER or MetaCyc_GH78_2618_MONOMER

294. MNXR23888_i, EC 1.1.1.100
   H(+) + a 3-oxo-petroslinoyl-[acp] + NADPH ⇌ a (R)-3-hydroxypetroselinoyl-[acp] + NADP(+)  (intracellular)
   Genes: MetaCyc_GH78_1218_MONOMER or MetaCyc_GH78_1833_MONOMER

295. MNXR19616_i, EC 1.1.1.100
   H(+) + NADPH + a 3-oxoacyl-[acp] ⇌ NADP(+) + a (3R)-3-hydroxyacyl-[acyl-carrier protein]  (intracellular)
   Genes: MetaCyc_GH78_1218_MONOMER or MetaCyc_GH78_1833_MONOMER

296. MNXR19611_i, EC 4.2.1.59
   H2O + a trans-2-enoyl-[acyl-carrier protein] ⇌ a (3R)-3-hydroxyacyl-[acyl-carrier protein]  (intracellular)

297. MNXR21506_i, EC 1.1.1.100
   H(+) + a 3-oxo-glutaryl-[acp] methyl ester + NADPH ⇌ a 3R-hydroxyglutaryl-[acp] methyl ester + NADP(+)  (intracellular)

298. MNXR32674_i, EC 1.1.1.-, 1.1.1.21, 1.1.1.307
   H(+) + NADPH + aldehydo-D-xylose ⇌ NADP(+) + xylitol  (intracellular)
   Genes: MetaCyc_GH78_1976_MONOMER

299. MNXR62989_i, EC 1.1.1.100
   H(+) + NADPH + 3-oxo-docosapentaenoyl-CoA ⇌ NADP(+) + 3-hydroxy-docosapentaenoyl-CoA  (intracellular)
   Genes: MetaCyc_GH78_1218_MONOMER or MetaCyc_GH78_1833_MONOMER

300. nitric oxide, NADPH2:oxygen oxidoreductase (MNXR3850_i), EC 1.14.12.17
   H(+) + 2 nitrate + NADP(+) ⇌ 2 nitric oxide + 2 dioxygen + NADPH  (intracellular)
   Genes: MetaCyc_GH78_456_MONOMER

301. D-alanine:oxygen oxidoreductase (deaminating) (MNXR1423_i), EC 1.4.3.19, 1.4.3.3
   NH4(+) + hydrogen peroxide + pyruvate ⇌ D-alanine zwitterion + H2O + dioxygen  (intracellular)
   Genes: MetaCyc_GH78_3619_MONOMER

302. MNXR62356_i, EC 3.4.16.-
   H(+) + a peptidoglycan tetramer with L,D cross-links (L-lys-D-Asn-L-Lys) + 4 D-alanine zwitterion + Undecaprenyl diphosphate ⇌ 2 a peptidoglycan dimer (tetrapeptide) + 3 H2O  (intracellular)

303. UDP-N-acetylmuramoyl-L-alanyl-D-glutamyl-6-carboxy-L-lysyl-D-alanyl-D-alanine carboxypeptidase (MNXR60968_i), EC 3.4.17.8
   D-alanine zwitterion + UDP-N-acetylmuramoyl-L-alanyl-D-glutamyl-meso-2,6-diaminoheptanedioate-D-alanine(4-) ⇌ UDP-N-acetylmuramoyl-L-alanyl-D-glutamyl-6-carboxy-L-lysyl-D-alanyl-D-alanine + H2O  (intracellular)
   Genes: MetaCyc_GH78_741_MONOMER

304. MNXR62269_i, EC 2.7.8.-
   UDP-N-acetylmuramoyl-L-alanyl-D-glutamyl-6-carboxy-L-lysyl-D-alanyl-D-alanine + trans,octacis-decaprenyl phosphate ⇌ N-acetylmuramoyl-pentapeptide-diphospho-decaprenol + UMP(2-)  (intracellular)
   Genes: MetaCyc_GH78_3474_MONOMER

305. MNXR62270_i, EC 2.4.1.227
   H(+) + N-acetylglucosamine--N-acetylmuramyl-(pentapeptide) pyrophosphoryl-decaprenol + UDP ⇌ N-acetylmuramoyl-pentapeptide-diphospho-decaprenol + UDP-N-acetyl-alpha-D-glucosamine(2-)  (intracellular)
   Genes: MetaCyc_GH78_3472_MONOMER

306. MNXR62354_i, EC 2.4.1.227
   H(+) + N-acetylmuramoyl-L-alanyl-D-glutamyl-L-lysyl-D-alanine-diphosphoundecaprenyl-N-acetylglucosamine + UDP ⇌ N-acetylmuramoyl-L-alanyl-γ-D-glutamyl-L-lysyl- D-alanyl-diphosphoundecaprenol + UDP-N-acetyl-alpha-D-glucosamine(2-)  (intracellular)

307. MNXR37391_i, EC 2.7.8.13
   ditrans,octacis-undecaprenyl phosphate + UDP-N-acetylmuramoyl-L-alanyl-γ-D-glutamyl-L-lysyl-D-alanine ⇌ N-acetylmuramoyl-L-alanyl-γ-D-glutamyl-L-lysyl- D-alanyl-diphosphoundecaprenol + UMP(2-)  (intracellular)

308. MNXR35070_i, EC 3.4.17.14
   D-alanine zwitterion + UDP-N-acetylmuramoyl-L-alanyl-γ-D-glutamyl-L-lysyl-D-alanine ⇌ UDP-N-acetylmuramoyl-L-alanyl-gamma-D-glutamyl-L-lysyl-D-alanyl-D-alanine(3-) + H2O  (intracellular)
   Genes: MetaCyc_GH78_741_MONOMER

309. MNXR26369_i, EC 6.3.2.10
   H(+) + UDP-N-acetylmuramoyl-L-alanyl-gamma-D-glutamyl-L-lysyl-D-alanyl-D-alanine(3-) + ADP + phosphate ⇌ ATP + D-alanyl-D-alanine + UDP-N-acetylmuramoyl-L-alanyl-D-gamma-glutamyl-L-lysine(3-)  (intracellular)
   Genes: MetaCyc_GH78_3475_MONOMER

310. MNXR21182_i
   4 H2O + 2 a peptidoglycan dimer (mycobacteria) ⇌ H(+) + a peptidoglycan with D,D cross-links (mycobacteria) + 4 D-alanine zwitterion + ω, mono-trans,octa-cis-decaprenyl diphosphate  (intracellular)
   Genes: MetaCyc_GH78_3779_MONOMER

311. MNXR21181_i
   4 H2O + 2 a peptidoglycan dimer (mycobacteria) ⇌ H(+) + a peptidoglycan with L,D cross-links (mycobacteria) + 4 D-alanine zwitterion + ω, mono-trans,octa-cis-decaprenyl diphosphate  (intracellular)

312. MNXR21372_i, EC 2.4.1.-
   H(+) + ω, mono-trans,octa-cis-decaprenyl diphosphate + a peptidoglycan dimer (mycobacteria) ⇌ 2 N-acetylglucosamine--N-acetylmuramyl-(pentapeptide) pyrophosphoryl-decaprenol  (intracellular)
   Genes: MetaCyc_GH78_284_MONOMER or MetaCyc_GH78_3478_MONOMER

313. MNXR19851_i, EC 3.4.16.4
   D-alanine zwitterion + a N-acetylglucosamine--N-acetylmuramyl-(tetrapeptide) pyrophosphoryl-undecaprenol ⇌ a lipid II + H2O  (intracellular)
   Genes: MetaCyc_GH78_741_MONOMER or MetaCyc_GH78_742_MONOMER or MetaCyc_GH78_1586_MONOMER or MetaCyc_GH78_1661_MONOMER

314. MNXR62278_i, EC 3.4.16.4
   H(+) + a peptidoglycan with D,D cross-link (S. aureus) + 4 D-alanine zwitterion + Undecaprenyl diphosphate ⇌ 2 a peptidoglycan dimer (S. aureus) + 3 H2O  (intracellular)
   Genes: MetaCyc_GH78_741_MONOMER or MetaCyc_GH78_742_MONOMER or MetaCyc_GH78_1586_MONOMER or MetaCyc_GH78_1661_MONOMER

315. MNXR62347_i, EC 2.4.1.129
   H(+) + a peptidoglycan dimer (S. aureus) + Undecaprenyl diphosphate ⇌ 2 undecaprenyldiphospho-N-acetyl-(N-acetylglucosaminyl)muramoyl-L-alanyl-D-isoglutaminyl-(glycyl)5-L-lysyl-D-alanyl-D-alanine  (intracellular)
   Genes: MetaCyc_GH78_284_MONOMER or MetaCyc_GH78_3478_MONOMER

316. MNXR62348_i, EC 3.4.16.4
   a peptidoglycan dimer (meso-diaminopimelate containing) + 2 H2O ⇌ a peptidoglycan with D,D cross-links (meso-diaminopimelate containing) + 2 D-alanine zwitterion + Undecaprenyl diphosphate  (intracellular)
   Genes: MetaCyc_GH78_741_MONOMER or MetaCyc_GH78_742_MONOMER or MetaCyc_GH78_1586_MONOMER or MetaCyc_GH78_1661_MONOMER

317. MNXR62358_i, EC 3.4.16.4
   H(+) + a peptidoglycan with D,D cross-link (E. faecium) + 4 D-alanine zwitterion + Undecaprenyl diphosphate ⇌ 2 a peptidoglycan dimer (E. faeciums) + 3 H2O  (intracellular)
   Genes: MetaCyc_GH78_741_MONOMER or MetaCyc_GH78_742_MONOMER or MetaCyc_GH78_1586_MONOMER or MetaCyc_GH78_1661_MONOMER

318. MNXR62357_i, EC 2.4.1.129
   H(+) + a peptidoglycan dimer (E. faeciums) + Undecaprenyl diphosphate ⇌ 2 N-acetylmuramoyl-L-alanyl-D-isoglutaminyl-N-(β-D-asparaginyl)-L-lysyl-D-alanyl-D-alanine-diphosphoundecaprenyl-N-acetylglucosamine  (intracellular)
   Genes: MetaCyc_GH78_284_MONOMER or MetaCyc_GH78_3478_MONOMER

319. MNXR21397_i, EC 6.3.1.-
   H(+) + diphosphate(3-) + N-acetylmuramoyl-L-alanyl-D-isoglutaminyl-N-(β-D-asparaginyl)-L-lysyl-D-alanyl-D-alanine-diphosphoundecaprenyl-N-acetylglucosamine + AMP ⇌ N-acetylmuramoyl-L-alanyl-D-isoglutaminyl-N-(β-D-asparatyl)-L-lysyl-D-alanyl-D-alanine-diphosphoundecaprenyl-N-acetylglucosamine + NH4(+) + ATP  (intracellular)
   Genes: MetaCyc_GH78_729_MONOMER or MetaCyc_GH78_1089_MONOMER

320. MNXR37072_i, EC 4.4.1.-
   H2O + cystine zwitterion ⇌ NH4(+) + pyruvate + 3-disulfanyl-L-alanine zwitterion  (intracellular)
   Genes: MetaCyc_GH78_396_MONOMER or MetaCyc_GH78_1267_MONOMER

321. MNXR63351_i
   2 H(+) + H2O + dioxygen + 4-Imidazolone-5-propanoate ⇌ NH4(+) + formate + 4-oxoglutaramate  (intracellular)

322. Formyl-L-methionyl peptide amidohydrolase (MNXR7342_i), EC 3.5.1.88
   H2O + formyl-L-methionyl peptide ⇌ H(+) + formate + methionyl peptide  (intracellular)
   Genes: MetaCyc_GH78_1849_MONOMER

323. GTP 7,8-8,9-dihydrolase (MNXR2834_i), EC 3.5.4.16
   H2O + GTP ⇌ H(+) + formate + 7,8-dihydroneopterin 3'-triphosphate(4-)  (intracellular)
   Genes: MetaCyc_GH78_731_MONOMER

324. MNXR22864_i
   H2O + formyl-isoglutamine ⇌ formate + L-isoglutamine  (intracellular)

325. MNXR63855_i, EC 2.8.3.16
   formate + oxalyl-CoA(5-) ⇌ oxalate(2-) + formyl-CoA  (intracellular)
   Genes: MetaCyc_GH78_3031_MONOMER

326. MNXR62057_i, EC 4.1.1.8
   H(+) + oxalyl-CoA(5-) ⇌ CO(2) + formyl-CoA  (intracellular)

327. MNXR63793_i, EC 2.3.1.41
   H(+) + a hexanoyl-[acp] + malonyl-CoA ⇌ CoA + CO(2) + a 3-oxo-octanoyl-[acp]  (intracellular)
   Genes: MetaCyc_GH78_2082_MONOMER

328. MNXR62640_i, EC 2.5.1.3
   2 H(+) + 2-Methyl-4-amino-5-hydroxymethylpyrimidine diphosphate + 2-(2-carboxy-4-methylthiazol-5-yl)ethyl phosphate ⇌ diphosphate(3-) + CO(2) + thiamine(1+) monophosphate(2-)  (intracellular)
   Genes: MetaCyc_GH78_3626_MONOMER

329. MNXR37885_i, EC 2.3.1.41
   CO(2) + a 3-oxo-palmitoyl-[acp] + holo-[acyl-carrier protein] ⇌ a myristoyl-[acp] + a malonyl-[acp]  (intracellular)

330. MNXR63797_i, EC 2.3.1.41
   H(+) + a myristoyl-[acp] + malonyl-CoA ⇌ CoA + CO(2) + a 3-oxo-palmitoyl-[acp]  (intracellular)
   Genes: MetaCyc_GH78_2082_MONOMER

331. MNXR64045_i, EC 2.3.1.41
   a cis-delta5-C24:1-[acp] + a malonyl-[acp] ⇌ a cis-delta7-3-oxo-C26:1-[acp] + CO(2) + holo-[acyl-carrier protein]  (intracellular)

332. MNXR64020_i, EC 2.3.1.41
   a cis-delta11-3-oxo-C30:1-[acp] + CO(2) + holo-[acyl-carrier protein] ⇌ a cis-delta9-C28:1-[acp] + a malonyl-[acp]  (intracellular)

333. MNXR64009_i, EC 2.3.1.41
   a cis-delta17-C36:1-[acp] + a malonyl-[acp] ⇌ a cis-delta19-3-oxo-C38:1-[acp] + CO(2) + holo-[acyl-carrier protein]  (intracellular)

334. MNXR37315_i, EC 2.3.1.41
   a 3-oxo-cis-Δ7-tetradecenoyl-[acp] + CO(2) + holo-[acyl-carrier protein] ⇌ a cis-Δ5-dodecenoyl-[acp] + a malonyl-[acp]  (intracellular)
   Genes: MetaCyc_GH78_2082_MONOMER

335. MNXR24132_i, EC 1.3.1.10
   H(+) + a trans-Δ3-cis-Δ5-dodecenoyl-[acp] + NADPH ⇌ a cis-Δ5-dodecenoyl-[acp] + NADP(+)  (intracellular)

336. MNXR20331_i, EC 1.3.1.10
   H(+) + a trans-2-enoyl-[acyl-carrier protein] + NADPH ⇌ NADP(+) + a 2,3,4-saturated fatty acyl-[acp]  (intracellular)

337. MNXR36837_i, EC 2.3.1.41
   CO(2) + a 3-oxoacyl-[acp] + holo-[acyl-carrier protein] ⇌ a 2,3,4-saturated fatty acyl-[acp] + a malonyl-[acp]  (intracellular)
   Genes: MetaCyc_GH78_1220_MONOMER or MetaCyc_GH78_3095_MONOMER

338. MNXR20330_i, EC 1.3.1.9
   H(+) + NADH(2-) + a trans-2-enoyl-[acyl-carrier protein] ⇌ a 2,3,4-saturated fatty acyl-[acp] + NAD(+)  (intracellular)

339. MNXR62414_i, EC 1.2.1.3
   2 H(+) + NADH(2-) + (2-trans-6-trans)-farnesoate ⇌ (2E,6E)-farnesal + H2O + NAD(+)  (intracellular)

340. MNXR24001_i, EC 1.2.1.3
   H2O + NAD(+) + 3-dimethylsulfoniopropionaldehyde ⇌ 2 H(+) + NADH(2-) + S,S-dimethyl-beta-propiothetin  (intracellular)
   Genes: MetaCyc_GH78_398_MONOMER

341. MNXR64144_i, EC 1.2.1.-
   H2O + fatty aldehyde + NAD(+) ⇌ 2 H(+) + NADH(2-) + a 2,3,4-saturated fatty acid  (intracellular)

342. MNXR61858_i, EC 6.2.1.3
   diphosphate(3-) + AMP + a 2,3,4-saturated fatty acyl CoA ⇌ CoA + ATP + a 2,3,4-saturated fatty acid  (intracellular)
   Genes: MetaCyc_GH78_2504_MONOMER or MetaCyc_GH78_2505_MONOMER or MetaCyc_GH78_2965_MONOMER or MetaCyc_GH78_3417_MONOMER

343. RXN66-479
   phytenal: C20H38O + NAD(+) + H2O ⇌ phytenate: C20H37O2 + NADH(2-) + 2 H(+)  (intracellular)

344. MNXR61460_i, EC 1.2.1.27
   H(+) + NADH(2-) + bicarbonate + propanoyl-CoA ⇌ CoA + H2O + 2-methyl-3-oxopropanoate + NAD(+)  (intracellular)
   Genes: MetaCyc_GH78_1157_MONOMER

345. MNXR62331_i, EC 1.2.1.27
   H(+) + NADH(2-) + bicarbonate + propanoyl-CoA ⇌ CoA + H2O + NAD(+) + (S)-methylmalonate semialdehyde  (intracellular)

346. RXN-14056
   (R)-methylmalonate-semialdehyde ⇌ (S)-methylmalonate semialdehyde  (intracellular)

347. (S)-3-methyl-2-oxopentanoate:NAD+ 2-oxidoreductase (CoA-methylbutanoylating) (MNXR32040_i), EC 1.2.1.-, 1.2.1.25
   CoA + (S)-3-methyl-2-oxovalerate + NAD(+) ⇌ NADH(2-) + CO(2) + 2-methylbutanoyl-CoA  (intracellular)
   Genes: MetaCyc_GH78_3230_MONOMER

348. MNXR64084_i, EC 2.3.1.41
   a cis-delta15-C34:1-[acp] + a malonyl-[acp] ⇌ a cis-delta17-3-oxo-C36:1-[acp] + CO(2) + holo-[acyl-carrier protein]  (intracellular)

349. MNXR37413_i, EC 2.3.1.41
   a 3-oxo-pimelyl-[acp] methyl ester + CO(2) + holo-[acyl-carrier protein] ⇌ a glutaryl-[acp] methyl ester + a malonyl-[acp]  (intracellular)

350. MNXR47463_i, EC 2.3.1.41
   CO(2) + an acetoacetyl-[acp] + holo-[acyl-carrier protein] ⇌ acetyl-[acyl-carrier protein] + a malonyl-[acp]  (intracellular)
   Genes: MetaCyc_GH78_1220_MONOMER or MetaCyc_GH78_2082_MONOMER or MetaCyc_GH78_3095_MONOMER

351. MNXR24531_i, EC 2.3.1.41
   CoA + CO(2) + a 3-oxo-behenoyl-[acp] ⇌ icosanoyl-CoA(4-) + a malonyl-[acp]  (intracellular)
   Genes: MetaCyc_GH78_1220_MONOMER or MetaCyc_GH78_2082_MONOMER or MetaCyc_GH78_3095_MONOMER

352. MNXR37931_i
   a cis-Δ3-decenoyl-[acp] + a malonyl-[acp] ⇌ a 3-oxo-cis-Δ5-dodecenoyl-[acp] + CO(2) + holo-[acyl-carrier protein]  (intracellular)
   Genes: MetaCyc_GH78_1220_MONOMER or MetaCyc_GH78_3095_MONOMER

353. MNXR62017_i, EC 2.3.1.39
   H(+) + holo-[acyl-carrier protein] + malonyl-CoA ⇌ CoA + a malonyl-[acp]  (intracellular)
   Genes: MetaCyc_GH78_1217_MONOMER or MetaCyc_GH78_3094_MONOMER

354. MNXR37790_i
   a 3-oxo-petroslinoyl-[acp] + CO(2) + holo-[acyl-carrier protein] ⇌ a Δ4-hexadecenoyl-[acp] + a malonyl-[acp]  (intracellular)

355. MNXR36778_i, EC 2.3.1.179
   a 3-oxo-cis-vaccenoyl-[acp] + CO(2) + holo-[acyl-carrier protein] ⇌ a palmitoleoyl-[acp] + a malonyl-[acp]  (intracellular)

356. MNXR19386_i, EC 2.3.1.180
   CoA + CO(2) + an acetoacetyl-[acp] ⇌ acetyl-CoA(4-) + a malonyl-[acp]  (intracellular)
   Genes: MetaCyc_GH78_1216_MONOMER or MetaCyc_GH78_1220_MONOMER or MetaCyc_GH78_3095_MONOMER or MetaCyc_GH78_3766_MONOMER

357. MNXR62388_i, EC 2.3.1.180
   a 3-oxo-glutaryl-[acp] methyl ester + CoA + CO(2) ⇌ a malonyl-[acp] + malonyl-CoA methyl ester  (intracellular)
   Genes: MetaCyc_GH78_1216_MONOMER or MetaCyc_GH78_3766_MONOMER

358. MNXR22325_i, EC 2.3.1.16
   CoA + 3,22-dioxochol-4-en-24-oyl-CoA ⇌ acetyl-CoA(4-) + 3-oxo-23,24-bisnorchol-4-en-22-oyl-CoA  (intracellular)
   Genes: MetaCyc_GH78_3803_MONOMER

359. MNXR21332_i, EC 2.3.1.16
   CoA + 4-hydroxybenzoyl-acetyl-CoA ⇌ acetyl-CoA(4-) + 4-hydroxybenzoyl-CoA(4-)  (intracellular)
   Genes: MetaCyc_GH78_3803_MONOMER

360. MNXR63113_i, EC 2.3.1.16
   CoA + 3-oxodecanoyl-CoA ⇌ acetyl-CoA(4-) + octanoyl-CoA(4-)  (intracellular)
   Genes: MetaCyc_GH78_3803_MONOMER

361. MNXR61995_i, EC 2.3.1.16
   CoA + 3-oxo-fatty acyl-CoA(4-) ⇌ acetyl-CoA(4-) + a 2,3,4-saturated fatty acyl CoA  (intracellular)
   Genes: MetaCyc_GH78_3803_MONOMER

362. MNXR63000_i
   H(+) + CoA + H2O + N-acetylglutaminylglutamine ⇌ acetyl-CoA(4-) + 2 L-glutamine zwitterion  (intracellular)

363. acetyl-CoA:phosphinothricin N-acetyltransferase (MNXR8812_i), EC 2.3.1.183
   H(+) + CoA + N-acetylphosphinatothricinate(2-) ⇌ acetyl-CoA(4-) + phosphinothricin(1-)  (intracellular)
   Genes: MetaCyc_GH78_87_MONOMER

364. MNXR62625_i, EC 2.3.1.9
   CoA + β-ketovaleryl-CoA ⇌ acetyl-CoA(4-) + propanoyl-CoA  (intracellular)
   Genes: MetaCyc_GH78_957_MONOMER or MetaCyc_GH78_1630_MONOMER or MetaCyc_GH78_1832_MONOMER or MetaCyc_GH78_2436_MONOMER or MetaCyc_GH78_2502_MONOMER

365. MNXR61498_i, EC 2.3.1.154
   CoA + 3-oxopristanoyl-CoA(4-) ⇌ 4,8,12-trimethyltridecanoyl-CoA(4-) + propanoyl-CoA  (intracellular)
   Genes: MetaCyc_GH78_246_MONOMER

366. MNXR61478_i, EC 2.3.3.5
   H2O + oxaloacetate + propanoyl-CoA ⇌ H(+) + CoA + (2S,3S)-2-methylcitrate(3-)  (intracellular)
   Genes: MetaCyc_GH78_1128_MONOMER

367. MNXR62028_i, EC 2.3.1.9
   CoA + 2-methylacetoacetyl-CoA(4-) ⇌ acetyl-CoA(4-) + propanoyl-CoA  (intracellular)
   Genes: MetaCyc_GH78_957_MONOMER or MetaCyc_GH78_1630_MONOMER or MetaCyc_GH78_1832_MONOMER or MetaCyc_GH78_2436_MONOMER or MetaCyc_GH78_2502_MONOMER

368. MNXR61479_i, EC 1.2.7.2
   CO(2) + reduced ferredoxin + propanoyl-CoA ⇌ CoA + 2-oxobutanoate + oxidized ferredoxin  (intracellular)
   Genes: MetaCyc_GH78_2415_MONOMER

369. RXN-14033
   alpha-aminobutyric acid + H2O ⇌ 2-oxobutanoate + NH4(+) + 2 H(+)  (intracellular)
   Genes: MetaCyc_GH78_396_MONOMER or MetaCyc_GH78_1267_MONOMER or MetaCyc_GH78_2983_MONOMER

370. MNXR63386_i
   CoA + 2-oxobutanoate + NAD(+) ⇌ NADH(2-) + CO(2) + propanoyl-CoA  (intracellular)
   Genes: MetaCyc_GH78_3794_MONOMER

371. MNXR62675_i, EC 1.2.1.-
   H(+) + NADH(2-) + propanoyl-CoA ⇌ CoA + NAD(+) + propanal  (intracellular)
   Genes: MetaCyc_GH78_645_MONOMER

372. MNXR61443_i, EC 1.1.1.178
   H(+) + NADH(2-) + 2-methylacetoacetyl-CoA(4-) ⇌ 2-methyl-3-hydroxybutyryl-CoA + NAD(+)  (intracellular)
   Genes: MetaCyc_GH78_2501_MONOMER

373. MNXR64201_i, EC 4.2.1.17
   H2O + 2-methylbut-2-enoyl-CoA ⇌ 2-methyl-3-hydroxybutyryl-CoA  (intracellular)
   Genes: MetaCyc_GH78_103_MONOMER or MetaCyc_GH78_146_MONOMER or MetaCyc_GH78_147_MONOMER or MetaCyc_GH78_692_MONOMER or MetaCyc_GH78_2547_MONOMER or MetaCyc_GH78_2604_MONOMER or MetaCyc_GH78_3806_MONOMER

374. MNXR22664_i
   H(+) + NADH(2-) + dipicolinate ⇌ NAD(+) + (S)-2,3-dihydrodipicolinate  (intracellular)
   Genes: MetaCyc_GH78_1683_MONOMER or MetaCyc_GH78_1684_MONOMER

375. MNXR61625_i
   CoA + 2-oxoglutarate + NAD(+) ⇌ NADH(2-) + CO(2) + succinyl-CoA  (intracellular)
   Genes: MetaCyc_GH78_1623_MONOMER

376. MNXR64188_i, EC 6.2.1.4
   H(+) + CoA + succinate(2-) + GTP ⇌ GDP(2-) + phosphate + succinyl-CoA  (intracellular)
   Genes: MetaCyc_GH78_3587_MONOMER or MetaCyc_GH78_3588_MONOMER

377. MNXR62033_i, EC 5.4.99.2
   (R)-methylmalonyl-CoA ⇌ succinyl-CoA  (intracellular)
   Genes: MetaCyc_GH78_3501_MONOMER

378. MNXR64155_i, EC 2.8.3.5
   acetoacetate + succinyl-CoA ⇌ succinate(2-) + acetoacetyl-CoA  (intracellular)

379. MNXR61851_i, EC 2.3.1.9
   CoA + acetoacetyl-CoA ⇌ 2 acetyl-CoA(4-)  (intracellular)
   Genes: MetaCyc_GH78_957_MONOMER or MetaCyc_GH78_1630_MONOMER or MetaCyc_GH78_1832_MONOMER or MetaCyc_GH78_2436_MONOMER or MetaCyc_GH78_2502_MONOMER

380. MNXR63875_i, EC 6.4.1.2
   a biotinylated [BCCP dimer] + malonyl-CoA ⇌ a carboxylated-biotinylated [BCCP dimer] + acetyl-CoA(4-)  (intracellular)

381. MNXR20175_i, EC 6.3.4.14
   H(+) + a carboxylated-biotinylated [BCCP dimer] + ADP + phosphate ⇌ ATP + bicarbonate + a biotinylated [BCCP dimer]  (intracellular)
   Genes: MetaCyc_GH78_3291_MONOMER

382. R07641 (MNXR1067_i), EC 6.3.4.16, 6.3.5.5
   2 H(+) + carbamoyl phosphate(2-) + 2 ADP + phosphate ⇌ NH4(+) + 2 ATP + bicarbonate  (intracellular)
   Genes: MetaCyc_GH78_3442_MONOMER or MetaCyc_GH78_3443_MONOMER

383. MNXR61852_i, EC 6.4.1.2
   H(+) + ADP + phosphate + malonyl-CoA ⇌ acetyl-CoA(4-) + ATP + bicarbonate  (intracellular)
   Genes: MetaCyc_GH78_2606_MONOMER or MetaCyc_GH78_2607_MONOMER or MetaCyc_GH78_3291_MONOMER

384. MNXR62080_i, EC 6.4.1.3
   H(+) + ADP + phosphate + (S)-methylmalonyl-CoA ⇌ ATP + bicarbonate + propanoyl-CoA  (intracellular)
   Genes: MetaCyc_GH78_2606_MONOMER

385. MNXR6776_i, EC 4.1.1.31
   oxaloacetate + phosphate ⇌ bicarbonate + phosphoenolpyruvate  (intracellular)
   Genes: MetaCyc_GH78_788_MONOMER

386. Phosphoenolpyruvate:glycerone phosphotransferase (MNXR1539_i), EC 2.7.1.121
   pyruvate + glycerone phosphate ⇌ glycerone + phosphoenolpyruvate  (intracellular)
   Genes: MetaCyc_GH78_2951_MONOMER

387. MNXR61613_i, EC 2.7.3.9
   pyruvate + 3'-phospho-L-histidine ⇌ a [protein]-L-histidine + phosphoenolpyruvate  (intracellular)
   Genes: MetaCyc_GH78_2411_MONOMER

388. MNXR19579_i, EC 2.7.13.3
   H(+) + a protein N-phospho-L-histidine + ADP ⇌ ATP + a [protein]-L-histidine  (intracellular)
   Genes: MetaCyc_GH78_1176_MONOMER or MetaCyc_GH78_2332_MONOMER

389. MNXR62608_i, EC 4.1.1.32
   CO(2) + phosphoenolpyruvate + IDP ⇌ ITP(3-) + oxaloacetate  (intracellular)
   Genes: MetaCyc_GH78_788_MONOMER

390. MNXR62077_i, EC 6.2.1.17
   diphosphate(3-) + AMP + propanoyl-CoA ⇌ CoA + ATP + propionate  (intracellular)
   Genes: MetaCyc_GH78_698_MONOMER

391. MNXR63862_i, EC 4.1.1.41
   H(+) + (R)-methylmalonyl-CoA ⇌ CO(2) + propanoyl-CoA  (intracellular)
   Genes: MetaCyc_GH78_2606_MONOMER

392. MNXR62031_i, EC 4.1.1.41
   H(+) + (S)-methylmalonyl-CoA ⇌ CO(2) + propanoyl-CoA  (intracellular)
   Genes: MetaCyc_GH78_2606_MONOMER

393. MNXR63788_i, EC 2.3.1.41
   H(+) + a palmitoyl-[acp] + malonyl-CoA ⇌ a 3-oxo-stearoyl-[acp] + CoA + CO(2)  (intracellular)
   Genes: MetaCyc_GH78_2082_MONOMER

394. MNXR63219_i
   H(+) + a 2(R)-hydroperoxy fatty acid ⇌ CO(2) + H2O + fatty aldehyde  (intracellular)

395. MNXR22038_i
   H(+) + a reduced hydrogenase 3 + CO(2) ⇌ an oxidized hydrogenase 3 + formate  (intracellular)
   Genes: MetaCyc_GH78_2915_MONOMER or MetaCyc_GH78_3054_MONOMER or MetaCyc_GH78_3561_MONOMER

396. MNXR62576_i
   2 H(+) + a reduced hydrogenase 3 ⇌ an oxidized hydrogenase 3 + H2  (intracellular)
   Genes: MetaCyc_GH78_2239_MONOMER or MetaCyc_GH78_2281_MONOMER or MetaCyc_GH78_3753_MONOMER

397. hydrogen:ferredoxin oxidoreductase (MNXR56779_i), EC 1.12.7.2, 1.12.99.-
   2 H(+) + reduced ferredoxin ⇌ oxidized ferredoxin + H2  (intracellular)
   Genes: MetaCyc_GH78_2239_MONOMER or MetaCyc_GH78_2281_MONOMER

398. hydrogen:NAD+, ferredoxin oxidoreductase (MNXR57497_i), EC 1.12.1.4
   5 H(+) + NADH(2-) + 2 reduced ferredoxin ⇌ 2 oxidized ferredoxin + NAD(+) + 2 H2  (intracellular)
   Genes: MetaCyc_GH78_2239_MONOMER or MetaCyc_GH78_2281_MONOMER

399. Hydrogen:NAD+ oxidoreductase (MNXR56781_i), EC 1.12.1.2, 1.8.1.15
   H(+) + NADH(2-) ⇌ NAD(+) + H2  (intracellular)
   Genes: MetaCyc_GH78_2239_MONOMER or MetaCyc_GH78_2281_MONOMER

400. hydrogen:NADP+ oxidoreductase (MNXR56780_i), EC 1.12.1.2, 1.12.1.3
   H(+) + NADPH ⇌ NADP(+) + H2  (intracellular)
   Genes: MetaCyc_GH78_2239_MONOMER or MetaCyc_GH78_2281_MONOMER

401. hydrogen:(acceptor) oxidoreductase (MNXR57817_i), EC 1.12.1.2, 1.12.2.1, 1.12.99.6
   AH2 ⇌ an oxidized electron acceptor + H2  (intracellular)
   Genes: MetaCyc_GH78_2237_MONOMER or MetaCyc_GH78_2239_MONOMER or MetaCyc_GH78_2281_MONOMER

402. (R)-2-hydroxy-acid:acceptor 2-oxidoreductase (MNXR56597_i), EC 1.1.99.6
   pyruvate + AH2 ⇌ (R)-lactate + an oxidized electron acceptor  (intracellular)
   Genes: MetaCyc_GH78_1958_MONOMER

403. MNXR58209_i, EC 1.5.99.4
   H2O + an oxidized electron acceptor + (R)-nicotine ⇌ (R)-6-hydroxynicotinium + AH2  (intracellular)
   Genes: MetaCyc_GH78_1344_MONOMER

404. MNXR56691_i, EC 1.5.99.4
   (S)-6-hydroxynicotinium(1+) + AH2 ⇌ (S)-nicotine + H2O + an oxidized electron acceptor  (intracellular)
   Genes: MetaCyc_GH78_1344_MONOMER

405. MNXR62771_i
   H(+) + (S)-nicotine + NADPH ⇌ NADP(+) + 3,6-dihydroxynicotine  (intracellular)
   Genes: MetaCyc_GH78_1344_MONOMER

406. RXN-14050
   1-pyrroline-3-hydroxy-5-carboxylate + NADP(+) + 2 H2O ⇌ NADPH + H(+) + 4-hydroxy-L-glutamate: C5H8NO5  (intracellular)
   Genes: MetaCyc_GH78_160_MONOMER

407. n-alkanal:NADP+ 2-oxidoreductase (MNXR60398_i), EC 1.3.1.74
   H(+) + a 2-alkenal + NADPH ⇌ an n-alkanal + NADP(+)  (intracellular)
   Genes: MetaCyc_GH78_3487_MONOMER

408. hexadecanal:NADP+ delta2-oxidoreductase (MNXR7238_i), EC 1.3.1.27
   H(+) + trans-hexadec-2-enal + NADPH ⇌ NADP(+) + hexadecanal  (intracellular)
   Genes: MetaCyc_GH78_3487_MONOMER

409. MNXR62581_i, EC 1.6.5.2
   H(+) + plastoquinone-9 + NADPH ⇌ plastoquinol-9 + NADP(+)  (intracellular)
   Genes: MetaCyc_GH78_1045_MONOMER

410. MNXR24265_i, EC 1.6.5.-
   3 H(+) + methyl-1,4-benzoquinone + NADPH ⇌ methyl-1,4-benzoquinol + NADP(+)  (intracellular)
   Genes: MetaCyc_GH78_1045_MONOMER

411. 3-succinoylsemialdehyde-pyridine dehydrogenase (MNXR61357_i), EC 1.2.1.83
   2 H(+) + NADPH + 4-oxo-4-(pyridin-3-yl)butanoate ⇌ 4-oxo-4-(pyridin-3-yl)butanal + H2O + NADP(+)  (intracellular)

412. pesudooxynicotine oxidase (MNXR61355_i), EC 1.4.3.24
   H2O + dioxygen + pseudooxynicotine ⇌ 4-oxo-4-(pyridin-3-yl)butanal + hydrogen peroxide + methylammonium  (intracellular)

413. RXN-14014
   (S)-2,3,4,5-tetrahydrodipicolinate(2-) + NADP(+) + H2O ⇌ (4S)-4-hydroxy-2,3,4,5-tetrahydro-(2S)-dipicolinate + NADPH + H(+)  (intracellular)
   Genes: MetaCyc_GH78_3386_MONOMER

414. MNXR32099_i, EC 1.3.1.54
   H(+) + NADPH + precorrin-6A ⇌ NADP(+) + precorrin-6B  (intracellular)
   Genes: MetaCyc_GH78_1368_MONOMER

415. 2-mercaptoethanesulfonate,acetoacetate:NADP+ oxidoreductase (decarboxylating) (MNXR6993_i), EC 1.8.1.5
   acetoacetate + coenzyme M + NADP(+) ⇌ CO(2) + 2-oxopropyl-CoM(1-) + NADPH  (intracellular)

416. 2-(2-(R)-Hydroxypropylthio)ethanesulfonate dehydrogenase (MNXR7178_i), EC 1.1.1.268
   H(+) + NADH(2-) + 2-oxopropyl-CoM(1-) ⇌ (R)-2-hydroxypropyl-CoM(1-) + NAD(+)  (intracellular)
   Genes: MetaCyc_GH78_3384_MONOMER

417. (R)-2-hydroxypropyl-CoM:2-mercaptoethanesulfonate lyase (epoxyalkane-ring-forming) (MNXR7345_i), EC 4.4.1.23
   (R)-1,2-epoxypropane + coenzyme M ⇌ (R)-2-hydroxypropyl-CoM(1-)  (intracellular)

418. MNXR22552_i, EC 1.1.1.-
   NADH(2-) + CO(2) + D-ribulose 5-phosphate(2-) ⇌ 6-phosphonatooxy-D-gluconate + NAD(+)  (intracellular)

419. MNXR63912_i, EC 1.6.5.3, 1.6.5.9
   H(+) + NADH(2-) + L-glutamine residue ⇌ an ubiquinol + NAD(+)  (intracellular)
   Genes: MetaCyc_GH78_597_MONOMER or MetaCyc_GH78_856_MONOMER or MetaCyc_GH78_860_MONOMER or MetaCyc_GH78_863_MONOMER or MetaCyc_GH78_865_MONOMER or MetaCyc_GH78_866_MONOMER or MetaCyc_GH78_867_MONOMER or MetaCyc_GH78_1036_MONOMER or MetaCyc_GH78_1037_MONOMER or MetaCyc_GH78_1038_MONOMER or MetaCyc_GH78_1039_MONOMER or MetaCyc_GH78_1040_MONOMER or MetaCyc_GH78_1046_MONOMER

420. MNXR63940_i, EC 1.7.99.4
   nitrite + H2O + L-glutamine residue ⇌ an ubiquinol + nitrate  (intracellular)
   Genes: MetaCyc_GH78_3665_MONOMER

421. MNXR63948_i, EC 1.3.5.2, 1.3.99.11
   (S)-dihydroorotate + L-glutamine residue ⇌ an ubiquinol + orotate  (intracellular)

422. MNXR61449_i, EC 1.10.2.2
   2 a reduced c-type cytochrome + L-glutamine residue ⇌ an ubiquinol + 2 ferricytochrome c  (intracellular)

423. MNXR63907_i, EC 1.10.3.10
   8 H(+) + 2 H2O + 2 L-glutamine residue ⇌ 8 H(+) + 2 an ubiquinol + dioxygen  (intracellular)
   Genes: MetaCyc_GH78_369_MONOMER

424. MNXR63906_i, EC 1.10.3.-
   4 H(+) + 2 H2O + 2 L-glutamine residue ⇌ 4 H(+) + 2 an ubiquinol + dioxygen  (intracellular)
   Genes: MetaCyc_GH78_1814_MONOMER or MetaCyc_GH78_1815_MONOMER or MetaCyc_GH78_1839_MONOMER or MetaCyc_GH78_1840_MONOMER or MetaCyc_GH78_3557_MONOMER or MetaCyc_GH78_3558_MONOMER

425. MNXR62587_i, EC 1.10.3.10, 1.10.3.11
   5 H(+) + 2 H2O + 2 L-glutamine residue ⇌ 5 H(+) + 2 an ubiquinol + dioxygen  (intracellular)
   Genes: MetaCyc_GH78_1814_MONOMER or MetaCyc_GH78_1815_MONOMER or MetaCyc_GH78_1839_MONOMER or MetaCyc_GH78_1840_MONOMER or MetaCyc_GH78_3557_MONOMER or MetaCyc_GH78_3558_MONOMER

426. MNXR63984_i
   H(+) + an ubiquinol + (S)-1-pyrroline-5-carboxylate ⇌ L-proline + L-glutamine residue  (intracellular)
   Genes: MetaCyc_GH78_355_MONOMER

427. MNXR63900_i, EC 1.1.5.3
   L-glutamine residue + sn-glycerol 3-phosphate(2-) ⇌ an ubiquinol + glycerone phosphate  (intracellular)
   Genes: MetaCyc_GH78_2957_MONOMER

428. MNXR62045_i, EC 1.6.5.3
   5 H(+) + NADH(2-) + L-glutamine residue ⇌ 4 H(+) + an ubiquinol + NAD(+)  (intracellular)
   Genes: MetaCyc_GH78_597_MONOMER or MetaCyc_GH78_601_MONOMER or MetaCyc_GH78_856_MONOMER or MetaCyc_GH78_860_MONOMER or MetaCyc_GH78_863_MONOMER or MetaCyc_GH78_865_MONOMER or MetaCyc_GH78_866_MONOMER or MetaCyc_GH78_867_MONOMER or MetaCyc_GH78_868_MONOMER or MetaCyc_GH78_869_MONOMER or MetaCyc_GH78_870_MONOMER or MetaCyc_GH78_1036_MONOMER or MetaCyc_GH78_1037_MONOMER or MetaCyc_GH78_1038_MONOMER or MetaCyc_GH78_1039_MONOMER or MetaCyc_GH78_1040_MONOMER or MetaCyc_GH78_1044_MONOMER or MetaCyc_GH78_1046_MONOMER

429. MNXR64189_i, EC 1.3.5.1
   succinate(2-) + L-glutamine residue ⇌ an ubiquinol + fumarate(2-)  (intracellular)
   Genes: MetaCyc_GH78_3355_MONOMER or MetaCyc_GH78_3356_MONOMER